One subsystem of AGORA2 Enterobacter cloacae subsp cloacae ATCC 13047, a genome-scale metabolic model of Enterobacter cloacae subsp cloacae ATCC 13047, version 2.01: 4 reactions and 7 genes.

- (R)-5-Diphosphomevalonate + ATP → ADP + CO2 + Isopentenyl diphosphate + phosphate in the cytosol. Diphosphomevalonate Decarboxylase, Cytosol, encoded by YP_003610774.1.
- Isopentenyl diphosphate ⇌ Dimethylallyl diphosphate in the cytosol. Isopentenyl-Diphosphate D-Isomerase (EC 5.3.3.2), encoded by ECL_04214 or YP_003614696.1.
- Farnesyl diphosphate ⇌ alpha-Farnesene + Diphosphate in the cytosol. (2E,6E)-farnesyl-diphosphate diphosphate-lyase(alpha-farnesene-forming), encoded by ECL_03678 or YP_003614161.1.
- ATP + (R)-mevalonate → (R)-5-phosphonatomevalonate(3-) + ADP + H+ in the cytosol. Mevalonate Kinase (ATP) Cytosol, encoded by YP_003611661.1 or ECL_01929.

Genes: YP_003610774.1, ECL_03678, YP_003614161.1, ECL_04214, YP_003614696.1, YP_003611661.1, ECL_01929

Subsystem: Squalene and cholesterol synthesis